Organism: Bos taurus
Category: Metabolite Pathway / Metabolic
Propagated by homology from SMP0026162

Description:
A triglyceride (TG, triacylglycerol, TAG, or triacylglyceride) is an ester derived from glycerol and three fatty acids. Triglycerides are the main constituents of body fat in humans and other animals, as well as vegetable fat. They are also present in the blood to enable the bidirectional transference of adipose fat and blood glucose from the liver, and are a major component of human skin oils. (Wikipedia) De novo biosynthesis of triglycerides is also known as the phosphatidic acid pathway, and it is mainly associated with the liver and adipose tissue. All membrane-localized enzymes are coloured dark green in the image. First, dihydroxyacetone phosphate (or glycerone phosphate) from glycolysis is used by the cytosolic enzyme glycerol-3-phosphate dehydrogenase [NAD(+)] to synthesize sn-glycerol 3-phosphate. Second, the mitochondrial outer membrane enzyme glycerol-3-phosphate acyltransferase esterifies an acyl-group to the sn-1 position of sn-glycerol 3-phosphate to form 1-acyl-sn-glycerol 3-phosphate (lysophosphatidic acid or LPA). The next three steps are localized to the endoplasmic reticulum membrane. The enzyme 1-acyl-sn-glycerol-3-phosphate acyltransferase converts LPA into phosphatidic acid (1,2-diacyl-sn-glycerol 3-phosphate) by esterifying an acyl-group to the sn-2 position of the glycerol backbone. Next, magnesium-dependent phosphatidate phosphatase catalyzes the conversion of phosphatidic acid into diacylglycerol. Last, the enzyme diacylglycerol O-acyltransferase synthesizes triacylglycerol from diacylglycerol and a fatty acyl-CoA.

Proteins:
Glycerol-3-phosphate dehydrogenase [NAD(+)], cytoplasmic (GPD1, Q5EA88)

Metabolites:
Coenzyme A; DG(20:0/16:0/0:0); Dihydroxyacetone phosphate; Eicosanoyl-CoA; Glycerol 3-phosphate; Hydrogen Ion; LysoPA(20:0/0:0); NAD; NADH; PA(20:0/16:0); Phosphate; Tetradecanoyl-CoA ; TG(20:0/16:0/14:0); Water

Reactions among these elements:
1. PA(20:0/16:0) + Water => DG(20:0/16:0/0:0) + Phosphate; catalysed by Phosphatidate phosphatase
2. DG(20:0/16:0/0:0) + Tetradecanoyl-CoA  => TG(20:0/16:0/14:0) + Coenzyme A; catalysed by Diacylglycerol O-acyltransferase
3. Dihydroxyacetone phosphate + NADH => Glycerol 3-phosphate + NAD; catalysed by Glycerol-3-phosphate dehydrogenase [NAD(+)], cytoplasmic (GPD1)
4. Eicosanoyl-CoA + Glycerol 3-phosphate => Coenzyme A + LysoPA(20:0/0:0); catalysed by Glycerol-3-phosphate acyltransferase (GNPAT)

References:
PMID 16305752, PMID 16276094, PMID 11860120, PMID 19393038, PMID 11827942, PMID 12077321

Pathway: De Novo Triacylglycerol Biosynthesis TG(20:0/16:0/14:0) (SMP0158244)